One subsystem of Diaphorobacter-nitroreducens (paromita98/RECONSTRUCTION-OF-GENOME-SCALE-METABOLIC-MODEL), a genome-scale metabolic model of Diaphorobacter nitroreducens: 5 reactions and 4 genes.

reaction | equation | compartment | EC | gene rule | PMID
L-Aspartic acid:oxygen oxidoreductase (deaminating) | H2O + O2 + L-Aspartate -> H2O2 + NH3 + Oxaloacetate | cytosol | 1.4.3.16 | NZ_CP016278_1_3984964_3983384 or NZ_CP016278_1_502375_500573 | -
L-aspartate:oxygen oxidoreductase | O2 + L-Aspartate -> H+ + H2O2 + Iminoaspartate | cytosol | 1.4.3.16 | NZ_CP016278_1_3984964_3983384 or NZ_CP016278_1_502375_500573 | -
glycerone phosphate:iminosuccinate alkyltransferase (cyclizing) | Iminoaspartate + Glycerone-phosphate -> 2 H2O + Phosphate + Quinolinate | cytosol | 2.5.1.72 | NZ_CP016278_1_3979240_3980307 | -
Nicotinate-nucleotide:pyrophosphate phosphoribosyltransferase (carboxylating) | H+ + PRPP + Quinolinate -> PPi + CO2 + Nicotinate ribonucleotide | cytosol | 2.4.2.19 | NZ_CP016278_1_3978330_3979139 | -
L-aspartate : fumarate oxidoreductase (deaminating) | L-Aspartate + Fumarate -> H+ + Succinate + Iminoaspartate | cytosol | 1.4.3.16 | NZ_CP016278_1_3984964_3983384 or NZ_CP016278_1_502375_500573 | -

Subsystem: nicotine biosynthesis